One subsystem of BiGGr 562_13754, a genome-scale metabolic model of Escherichia coli (genome 562.13754): 9 reactions and 34 genes.
The model file names no subsystems; reactions are grouped by the subsystem or pathway that their identifiers have in BiGG, VMH, KEGG or MetaCyc, so a group may be only a fragment of its pathway.

1. acetate kinase, EC 2.7.2.1, 2.7.2.15
   acetate + ATP(4-) <-> acetyl phosphate(2-) + ADP(3-)  (cytosol)
   Genes: FLPILCDE_02724 or FLPILCDE_02247 or FLPILCDE_03512

2. phosphotransacetylase, EC 2.3.1.8
   acetyl-CoA(4-) + phosphate <-> acetyl phosphate(2-) + coenzyme A(4-)  (cytosol)
   Genes: FLPILCDE_02725 or FLPILCDE_02860

3. acetaldehyde dehydrogenase (acetylating), EC 1.2.1.10
   acetaldehyde + coenzyme A(4-) + NAD(1-) <-> acetyl-CoA(4-) + hydron + NADH(2-)  (cytosol)
   Genes: FLPILCDE_00707 or FLPILCDE_01626

4. alcohol dehydrogenase (ethanol), EC 1.1.1.1, 1.1.1.71
   ethanol + NAD(1-) <-> acetaldehyde + hydron + NADH(2-)  (cytosol)
   Genes: FLPILCDE_01626 or FLPILCDE_01902

5. oxaloacetate decarboxylase, EC 1.1.1.38, 1.1.1.40, 4.1.1.3
   hydron + oxaloacetate(2-) -> CO2 + pyruvate  (cytosol)
   Genes: FLPILCDE_02248

6. pyruvate formate lyase, EC 2.3.1.54
   coenzyme A(4-) + pyruvate -> acetyl-CoA(4-) + formate  (cytosol)
   Genes: (FLPILCDE_01309 and FLPILCDE_01310) or (FLPILCDE_01309 and FLPILCDE_03511) or (FLPILCDE_04355 and FLPILCDE_04356) or (FLPILCDE_01309 and FLPILCDE_01310 and FLPILCDE_02984)

7. Formate-hydrogen lyase
   formate + hydron -> CO2 + dihydrogen  (cytosol)
   Genes: (FLPILCDE_00074 and FLPILCDE_02893 and FLPILCDE_02891 and FLPILCDE_02889 and FLPILCDE_02886 and FLPILCDE_02887 and FLPILCDE_02890 and FLPILCDE_02894 and FLPILCDE_02892 and FLPILCDE_02888 and FLPILCDE_02885) or (FLPILCDE_00074 and FLPILCDE_03095 and FLPILCDE_03096 and FLPILCDE_03097 and FLPILCDE_03093 and FLPILCDE_03094 and FLPILCDE_03092) Closed in the default model.

8. D-lactate dehydrogenase, EC 1.1.1.28
   (R)-lactate + NAD(1-) <-> hydron + NADH(2-) + pyruvate  (cytosol)
   Genes: FLPILCDE_01805

9. acetyl-CoA synthetase, EC 6.2.1.1
   acetate + ATP(4-) + coenzyme A(4-) -> acetyl-CoA(4-) + adenosine 5'-monophosphate(2-) + diphosphate(3-)  (cytosol)
   Genes: FLPILCDE_00063

Genes: FLPILCDE_00707, FLPILCDE_01626, FLPILCDE_00063, FLPILCDE_01309, FLPILCDE_01310, FLPILCDE_03511, FLPILCDE_04355, FLPILCDE_04356, FLPILCDE_02984, FLPILCDE_02725, FLPILCDE_02860, FLPILCDE_02724, FLPILCDE_02247, FLPILCDE_03512, FLPILCDE_01902, FLPILCDE_02248, FLPILCDE_00074, FLPILCDE_02893, FLPILCDE_02891, FLPILCDE_02889, FLPILCDE_02886, FLPILCDE_02887, FLPILCDE_02890, FLPILCDE_02894, FLPILCDE_02892, FLPILCDE_02888, FLPILCDE_02885, FLPILCDE_03095, FLPILCDE_03096, FLPILCDE_03097, FLPILCDE_03093, FLPILCDE_03094, FLPILCDE_03092, FLPILCDE_01805

Subsystem: Pyruvate metabolism